iMM1415 (ImNotaGit/MTA): O-Glycan Biosynthesis
Organism: Mus musculus
13 reactions and 7 genes.

reaction | equation | compartment | EC | gene rule | PMID
A4GNT2g: Alpha 1,4-N-acetylglucosaminyltransferase, Golgi apparatus | Core2 g + UDP-N-acetyl-D-glucosamine → GlcNAc-alpha-1,4-Core 2 + H+ + UDP C9H11N2O12P2 | Golgi apparatus | - | A4gnt | -
CORE3GTg: Core 3 beta-GlcNAc-transferase, Golgi apparatus | Tn antigen g + UDP-N-acetyl-D-glucosamine → Core3 g + H+ + UDP C9H11N2O12P2 | Golgi apparatus | 2.4.1.147 | B3gnt6 | -
CORE4GTg: Core 4 beta6-GalNAc-transferase, Golgi apparatus | Core3 g + UDP-N-acetyl-D-glucosamine → Core4 g + H+ + UDP C9H11N2O12P2 | Golgi apparatus | 2.4.1.148 | Gcnt3 | -
CORE5GTg: Core 5 alpha-GalNAc-transferase, Golgi apparatus | Tn antigen g + UDP-N-acetyl-D-galactosamine → Core5 g + H+ + UDP C9H11N2O12P2 | Golgi apparatus | - | - | -
CORE6GTg: Core 6 beta-GlcNAc-transferase A, Golgi apparatus | Tn antigen g + UDP-N-acetyl-D-glucosamine → Core6 g + H+ + UDP C9H11N2O12P2 | Golgi apparatus | - | Gcnt1 | -
N4Tg: N-acetylgalactosamine 4-beta-galactosyltransferase, Golgi apparatus | Core6 g + UDPgalactose → F1alpha + H+ + UDP C9H11N2O12P2 | Golgi apparatus | - | - | -
CORE7GTg: Core 7 alpha-GalNAc-transferase, Golgi apparatus | Tn antigen g + UDP-N-acetyl-D-galactosamine → Core7 g + H+ + UDP C9H11N2O12P2 | Golgi apparatus | - | - | -
CORE8GTg: N-acetylgalactosamine 3-alpha-galactosyltransferase, Golgi apparatus | Tn antigen g + UDPgalactose → Core8 g + H+ + UDP C9H11N2O12P2 | Golgi apparatus | - | - | -
N3Tg: N-acetylgalactosamine 3-beta-galactosyltransferase, Golgi apparatus | Tn antigen g + UDPgalactose → T antigen (core 1) + H+ + UDP C9H11N2O12P2 | Golgi apparatus | 2.4.1.122 | C1galt1 | -
A4GNT1g: Alpha 1,4-N-acetylglucosaminyltransferase, Golgi apparatus | T antigen (core 1) + UDP-N-acetyl-D-glucosamine → GlcNAc-alpha-1,4-Core 1 + H+ + UDP C9H11N2O12P2 | Golgi apparatus | - | A4gnt | -
S23Tg: Beta-galactoside alpha-2,3-sialyltransferase (T antigen) | T antigen (core 1) + CMP-N-acetylneuraminate → CMP C9H12N3O8P + H+ + ST antigen g | Golgi apparatus | - | St3gal1 or St3gal1 | -
NS26T2g: Alpha-N-acetylgalactosaminide alpha-2,6-sialyltransferase | CMP-N-acetylneuraminate + ST antigen g → CMP C9H12N3O8P + DsT antigen g + H+ | Golgi apparatus | - | St6galnac1 | -
NS26Tg: Alpha-N-acetylgalactosaminide alpha-2,6-sialyltransferase | Tn antigen g + CMP-N-acetylneuraminate → CMP C9H12N3O8P + H+ + STn antigen g | Golgi apparatus | 2.4.99.3 | St6galnac1 | -